One subsystem of Pseudoalteromonas haloplanktis TAC125 (ModelSEED/ProjectNotebooks), a genome-scale metabolic model of Pseudoalteromonas translucida TAC125: 18 reactions and 10 genes.
The model file names no subsystems; reactions are grouped by the subsystem or pathway that their identifiers have in BiGG, VMH, KEGG or MetaCyc, so a group may be only a fragment of its pathway.

1. 2-Dehydro-3-deoxy-D-octonate-8-phosphate, EC 2.5.1.55, 4.1.2.16
   D-Arabinose5-phosphate + Phosphoenolpyruvate + H2O → 3-Deoxy-D-manno-octulosonate8-phosphate + H+ + Phosphate  (cytosol)
   Genes: peg_913

2. 3-Deoxy-D-manno-octulosonate-8-phosphate 8-phosphohydrolase, EC 3.1.3.45
   3-Deoxy-D-manno-octulosonate8-phosphate + H2O → KDO + H+ + Phosphate  (cytosol)
   Genes: peg_2755

3. CTP:3-deoxy-D-manno-octulosonate cytidylyltransferase, EC 2.7.7.38
   KDO + CTP → CMP-KDO + PPi  (cytosol)
   Genes: peg_1696

4. 3-deoxy-D-manno-octulosonic acid transferase, EC 2.4.99.12
   CMP-KDO + Lipid IV(A) ⇌ CMP + KDO-lipid IV(A)  (cytosol)
   Genes: peg_2375

5. 3-deoxy-D-manno-octulosonic acid transferase, EC 2.4.99.13
   CMP-KDO + KDO-lipid IV(A) ⇌ CMP + kdo2-lipid iva  (cytosol)
   Genes: peg_2375

6. Endotoxin Synthesis (lauroyl transferase), EC 2.3.1.-, 2.3.1.241
   kdo2-lipid iva + Dodecanoyl-ACP → Lauroyl-KDO2-lipid IV(A) + ACP  (cytosol)
   Genes: peg_2826

7. Endotoxin Synthesis (myristoyl transferase), EC 2.3.1.-
   Lauroyl-KDO2-lipid IV(A) + Myristoyl-ACP → ACP + kdo2-lipid a  (cytosol)
   Genes: INITIAL

8. (R)-3-Hydroxytetradecanoly-[acyl-carrier-protein]:UDP-N-acetyl-, EC 2.3.1.129
   HMA + UDP-N-acetylglucosamine → UDP-3-O-(beta-hydroxymyristoyl)-N-acetylglucosamine + ACP  (cytosol)
   Genes: INITIAL

9. UDP-3-O-acetylglucosamine deacetylase, EC 3.5.1.108
   UDP-3-O-(beta-hydroxymyristoyl)-N-acetylglucosamine + H2O ⇌ UDP-3-O-(beta-hydroxymyristoyl)-D-glucosamine + Acetate  (cytosol)
   Genes: peg_2656

10. UDP-3-O-(3-hydroxymyristoyl)glucosamine acyltransferase, EC 2.3.1.191
   UDP-3-O-(beta-hydroxymyristoyl)-D-glucosamine + HMA → H+ + ACP + UDP-2,3-bis(3-hydroxytetradecanoyl)glucosamine  (cytosol)
   Genes: peg_1210

11. UDP-2,3-bis(3-hydroxytetradecanoyl)glucosamine diphosphatase, EC 3.6.1.54
   H2O + UDP-2,3-bis(3-hydroxytetradecanoyl)glucosamine → Lipid X + UMP  (cytosol)
   Genes: peg_1251

12. UDP-2,3-bis(3-hydroxytetradecanoyl)-beta-D-glucosamine:2,3-bis-(3-, EC 2.4.1.182
   Lipid X + UDP-2,3-bis(3-hydroxytetradecanoyl)glucosamine ⇌ Lipid A disaccharide + UDP  (cytosol)
   Genes: INITIAL

13. ATP:2,3,2',3'-tetrakis(3-hydroxytetradecanoyl)-D-glucosaminyl-beta-, EC 2.7.1.130
   Lipid A disaccharide + ATP ⇌ ADP + Lipid IV(A)  (cytosol)
   Genes: peg_1698

14. sedoheptulose 7-phosphate isomerase, EC 5.3.1.28
   Sedoheptulose7-phosphate ⇌ D-Glycero-D-manno-heptose7-phosphate  (cytosol)
   Genes: INITIAL

15. D-glycero-D-manno-heptose 7-phosphate kinase, EC 2.7.1.167
   ATP + D-Glycero-D-manno-heptose7-phosphate ⇌ ADP + D-Glycero-D-manno-heptose1-7-bisphosphate  (cytosol)
   Genes: INITIAL

16. D-glycero-D-manno-heptose 1,7-bisphosphate phosphatase, EC 3.1.3.82
   D-Glycero-D-manno-heptose1-7-bisphosphate + H2O → H+ + Phosphate + D-Glycero-D-manno-heptose1-phosphate  (cytosol)
   Genes: INITIAL

17. D-glycero-D-manno-hepose 1-phosphate adenyltransferase, EC 2.7.7.70
   ATP + D-Glycero-D-manno-heptose1-phosphate ⇌ ADP-D-glycero-D-manno-heptose + PPi  (cytosol)
   Genes: INITIAL

18. ADP-D-glycero-D-manno-heptose 6-epimerase, EC 5.1.3.20
   ADP-D-glycero-D-manno-heptose ⇌ ADP-L-glycero-D-manno-heptose  (cytosol)
   Genes: INITIAL

Subsystem: Lipopolysaccharide biosynthesis